One subsystem of Lactobacillus taiwanensis DSM 21401 (Tjmoutinho/Lactobacillus), a genome-scale metabolic model of Lactobacillus taiwanensis DSM 21401: 6 reactions and 9 genes.
The model file names no subsystems; reactions are grouped by the subsystem or pathway that their identifiers have in BiGG, VMH, KEGG or MetaCyc, so a group may be only a fragment of its pathway.

1. (S)-2-Methyl-3-oxopropanoyl-CoA:pyruvate carboxyltransferase, EC 2.1.3.1
   Pyruvate + D-methylmalonyl-CoA <=> Oxaloacetate + Propionyl-CoA  (cytosol)
   Genes: 1423809_._3_._peg_._794

2. Malonyl-CoA:pyruvate carboxytransferase, EC 2.1.3.1
   Pyruvate + Malonyl-CoA <=> Acetyl-CoA + Oxaloacetate  (cytosol)
   Genes: 1423809_._3_._peg_._794

3. propanoyl-CoA:phosphate propanoyltransferase, EC 2.3.1.-, 2.3.1.222, 2.3.1.8
   Phosphate + Propionyl-CoA <=> CoA + Propionyl phosphate  (cytosol)
   Genes: 1423809_._3_._peg_._1305

4. ATP:propanoate phosphotransferase, EC 2.7.2.1, 2.7.2.15
   ATP + Propionate <=> ADP + Propionyl phosphate  (cytosol)
   Genes: 1423809_._3_._peg_._106 or 1423809_._3_._peg_._1277

5. 3-oxopropanoate:NADP+ oxidoreductase (CoA-malonylating), EC 1.2.1.-, 1.2.1.18, 1.2.1.75
   NADP + CoA + 3-Oxopropanoate <=> NADPH + H+ + Malonyl-CoA  (cytosol)
   Genes: 1423809_._3_._peg_._610

6. 2-Hydroxybutyrate:NAD+ oxidoreductase, EC 1.1.1.27
   NAD + 2-Hydroxybutyrate <=> NADH + H+ + 2-Oxobutyrate  (cytosol)
   Genes: 1423809_._3_._peg_._1625 or 1423809_._3_._peg_._1853 or 1423809_._3_._peg_._461 or 1423809_._3_._peg_._566

Genes: 1423809_._3_._peg_._794, 1423809_._3_._peg_._610, 1423809_._3_._peg_._1305, 1423809_._3_._peg_._106, 1423809_._3_._peg_._1277, 1423809_._3_._peg_._1625, 1423809_._3_._peg_._1853, 1423809_._3_._peg_._461, 1423809_._3_._peg_._566

Subsystem: Propanoate metabolism